Degradation of aromatic compounds - Streptomyces microflavus
KEGG pathway sfi01220
Organism: Streptomyces microflavus (Prokaryotes > Bacteria > Actinomycetota > Streptomyces)
Genes are placed on KEGG's reference pathway by orthology. The organism may not use every step.
Class: Pathway map

Microorganisms are known to be capable of degrading diverse chemical substances including man-made chemicals in the environment that are mostly aromatic compounds. This diagram illustrates combination patterns of reaction modules for biodegradation of aromatic compounds, consisting of three main types of ring dihydroxylation modules, followed by meta- or ortho-cleavage modules, together with an optional preprocessing module for converting methyl group to carboxyl group on the aromatic ring.

[Reactions]
- 2-Hydroxymuconate <=> gamma-Oxalocrotonate (R03966, EC 5.3.2.6). Catalysed by 4-oxalocrotonate tautomerase: SFUL_2480.
- 2-Hydroxy-5-methyl-cis,cis-muconate <=> 2-Oxo-5-methyl-cis-muconate (R05389, EC 5.3.2.6). Catalysed by 4-oxalocrotonate tautomerase: SFUL_2480.
- trans-Cinnamate => cis-3-(3-Carboxyethenyl)-3,5-cyclohexadiene-1,2-diol. trans-Cinnamate + Oxygen + NADH + H+ <=> cis-3-(3-Carboxyethenyl)-3,5-cyclohexadiene-1,2-diol + NAD+ (R06783, EC 1.14.12.19). Catalysed by 3-phenylpropionate/trans-cinnamate dioxygenase ferredoxin reductase component: SFUL_1681, SFUL_2016; 3-phenylpropionate/trans-cinnamate dioxygenase ferredoxin component: SFUL_1482.
- trans-3-Hydroxycinnamate => trans-2,3-Dihydroxycinnamate. trans-3-Hydroxycinnamate + Oxygen + NADH + H+ <=> trans-2,3-Dihydroxycinnamate + H2O + NAD+ (R06787, EC 1.14.13.127). Catalysed by 3-(3-hydroxy-phenyl)propionate hydroxylase: SFUL_5696.
- 4-Methylbenzyl alcohol => p-Tolualdehyde. 4-Methylbenzyl alcohol + NAD+ <=> p-Tolualdehyde + NADH + H+ (R05282, EC 1.1.1.90). Catalysed by aryl-alcohol dehydrogenase: SFUL_26.
- 2-Methylbenzyl alcohol => 2-Methylbenzaldehyde. 2-Methylbenzyl alcohol + NAD+ <=> 2-Methylbenzaldehyde + NADH + H+ (R05348, EC 1.1.1.90). Catalysed by aryl-alcohol dehydrogenase: SFUL_26.
- 3-Methylbenzyl alcohol => 3-Methylbenzaldehyde. 3-Methylbenzyl alcohol + NAD+ <=> 3-Methylbenzaldehyde + NADH + H+ (R05347, EC 1.1.1.90). Catalysed by aryl-alcohol dehydrogenase: SFUL_26.
- 2-Oxo-2,3-dihydrofuran-5-acetate => 3-Oxoadipate. 2-Oxo-2,3-dihydrofuran-5-acetate + H2O <=> 3-Oxoadipate (R02991, EC 3.1.1.24). Catalysed by 3-oxoadipate enol-lactonase: SFUL_6279; 3-oxoadipate enol-lactonase / 4-carboxymuconolactone decarboxylase: SFUL_6212.
- Benzyl alcohol => Benzaldehyde. Benzyl alcohol + NAD+ <=> Benzaldehyde + NADH + H+ (R01763, EC 1.1.1.90). Catalysed by aryl-alcohol dehydrogenase: SFUL_26.
- 2-Carboxy-2,5-dihydro-5-oxofuran-2-acetate => 2-Oxo-2,3-dihydrofuran-5-acetate. 2-Carboxy-2,5-dihydro-5-oxofuran-2-acetate <=> 2-Oxo-2,3-dihydrofuran-5-acetate + CO2 (R03470, EC 4.1.1.44). Catalysed by 3-oxoadipate enol-lactonase / 4-carboxymuconolactone decarboxylase: SFUL_6212.
- Phenol => 4-Hydroxybenzoate. 4-Hydroxybenzoate <=> Phenol + CO2 (R01238, EC 4.1.1.61). Catalysed by flavin prenyltransferase: SFUL_2952.
- Adipate semialdehyde => Adipate. Adipate semialdehyde + NADP+ + H2O <=> Adipate + NADPH + H+ (R05099, EC 1.2.1.4). Catalysed by NADP-dependent aldehyde dehydrogenase: SFUL_1445.
- 3-(3-Hydroxyphenyl)propanoic acid => 3-(2,3-Dihydroxyphenyl)propanoate. 3-(3-Hydroxyphenyl)propanoic acid + Oxygen + NADH + H+ <=> 3-(2,3-Dihydroxyphenyl)propanoate + H2O + NAD+ (R06786, EC 1.14.13.127). Catalysed by 3-(3-hydroxy-phenyl)propionate hydroxylase: SFUL_5696.
- Phenylpropanoate => cis-3-(Carboxy-ethyl)-3,5-cyclo-hexadiene-1,2-diol. Phenylpropanoate + Oxygen + NADH + H+ <=> cis-3-(Carboxy-ethyl)-3,5-cyclo-hexadiene-1,2-diol + NAD+ (R06782, EC 1.14.12.19). Catalysed by 3-phenylpropionate/trans-cinnamate dioxygenase ferredoxin reductase component: SFUL_1681, SFUL_2016; 3-phenylpropionate/trans-cinnamate dioxygenase ferredoxin component: SFUL_1482.
- 1-Hydroxymethylnaphthalene => 1-Naphthaldehyde. 1-Hydroxymethylnaphthalene + NAD+ <=> 1-Naphthaldehyde + NADH + H+ (R06917, EC 1.1.1.1). Catalysed by S-(hydroxymethyl)glutathione dehydrogenase / alcohol dehydrogenase: SFUL_1238, SFUL_1884; alcohol dehydrogenase, propanol-preferring: SFUL_488.
- (2-Naphthyl)methanol => 2-Naphthaldehyde. (2-Naphthyl)methanol + NAD+ <=> 2-Naphthaldehyde + NADH + H+ (R06927, EC 1.1.1.1). Catalysed by S-(hydroxymethyl)glutathione dehydrogenase / alcohol dehydrogenase: SFUL_1238, SFUL_1884; alcohol dehydrogenase, propanol-preferring: SFUL_488.
